One subsystem of AGORA2 Escherichia coli P0304777 15, a genome-scale metabolic model of Escherichia coli P0304777 15, version 2.01: 1150 reactions (part 4 of 6).

reaction | equation | compartment | EC | gene rule | PMID
Glycyl-L-aspartate diffusion extracellular to periplasm | Glycyl-L-aspartate [extracellular space] <=> Glycyl-L-aspartate [periplasm] | several | - | - | -
Glycyl-L-aspartate transport via ABC system, periplasmatic | ATP [cytosol] + Glycyl-L-aspartate [periplasm] + H2O [cytosol] => ADP [cytosol] + Glycyl-L-aspartate [cytosol] + H+ [cytosol] + phosphate [cytosol] | several | - | - | -
glycine betaine diffusion extracellular to periplasm | glycine betaine [extracellular space] <=> glycine betaine [periplasm] | several | - | - | -
Glycine betaine transport via ABC system, periplasmatic | ATP [cytosol] + glycine betaine [periplasm] + H2O [cytosol] => ADP [cytosol] + glycine betaine [cytosol] + H+ [cytosol] + phosphate [cytosol] | several | - | - | -
Glycine betaine transport via proton symport, reversible, periplasmatic | glycine betaine [periplasm] + H+ [periplasm] <=> glycine betaine [cytosol] + H+ [cytosol] | several | - | - | -
Glycerol 3-phosphate diffusion extracellular to periplasm | Glycerol 3-phosphate [extracellular space] <=> Glycerol 3-phosphate [periplasm] | several | - | - | -
sn-Glycerol 3-phosphate transport via ABC system, periplasmatic | ATP [cytosol] + Glycerol 3-phosphate [periplasm] + H2O [cytosol] => ADP [cytosol] + Glycerol 3-phosphate [cytosol] + H+ [cytosol] + phosphate [cytosol] | several | 3.6.3.20 | - | -
glycerol-3-phosphate transport in via proton symport irreversible, periplasmatic | Glycerol 3-phosphate [periplasm] + H+ [periplasm] => Glycerol 3-phosphate [cytosol] + H+ [cytosol] | several | - | - | -
glycolate diffusion extracellular to periplasm | glycolate [extracellular space] <=> glycolate [periplasm] | several | - | - | -
glycolate transport via proton symport, reversible, periplasmatic | glycolate [periplasm] + H+ [periplasm] <=> glycolate [cytosol] + H+ [cytosol] | several | - | - | -
Gly-Cys diffusion extracellular to periplasm | Gly-Cys [extracellular space] <=> Gly-Cys [periplasm] | several | - | - | -
Gly-Cys ABC transporter, periplasmatic | ATP [cytosol] + Gly-Cys [periplasm] + H2O [cytosol] => ADP [cytosol] + Gly-Cys [cytosol] + H+ [cytosol] + phosphate [cytosol] | several | - | - | -
Glycerol diffusion extracellular to periplasm | Glycerol [extracellular space] <=> Glycerol [periplasm] | several | - | - | -
Glycerol Transport via Channel, periplasmatic | Glycerol [cytosol] <=> Glycerol [periplasm] | several | - | - | -
Glycyl-L-glutamine diffusion extracellular to periplasm | Glycyl-L-glutamine [extracellular space] <=> Glycyl-L-glutamine [periplasm] | several | - | - | -
Glycyl-L-glutamine transport via ABC system, periplasmatic | ATP [cytosol] + Glycyl-L-glutamine [periplasm] + H2O [cytosol] => ADP [cytosol] + Glycyl-L-glutamine [cytosol] + H+ [cytosol] + phosphate [cytosol] | several | - | - | -
Glycyl-L-glutamate diffusion extracellular to periplasm | Glycyl-L-glutamate [extracellular space] <=> Glycyl-L-glutamate [periplasm] | several | - | - | -
Glycyl-L-glutamate transport via ABC system, periplasmatic | ATP [cytosol] + Glycyl-L-glutamate [periplasm] + H2O [cytosol] => ADP [cytosol] + Glycyl-L-glutamate [cytosol] + H+ [cytosol] + phosphate [cytosol] | several | - | - | -
Glycylleucine diffusion extracellular to periplasm | Glycylleucine [extracellular space] <=> Glycylleucine [periplasm] | several | - | - | -
Transport of Glycylleucine by the Apical Pept1 Amino Acid Transporters, periplasmatic | Glycylleucine [periplasm] + H+ [periplasm] => Glycylleucine [cytosol] + H+ [cytosol] | several | - | - | -
Glycyl-L-methionine diffusion extracellular to periplasm | Glycyl-L-methionine [extracellular space] <=> Glycyl-L-methionine [periplasm] | several | - | - | -
Glycyl-L-methionine transport via ABC system, periplasmatic | ATP [cytosol] + Glycyl-L-methionine [periplasm] + H2O [cytosol] => ADP [cytosol] + Glycyl-L-methionine [cytosol] + H+ [cytosol] + phosphate [cytosol] | several | - | - | -
Glycylphenylalanine diffusion extracellular to periplasm | Glycylphenylalanine [extracellular space] <=> Glycylphenylalanine [periplasm] | several | - | - | -
Glycyl-L-phenylalanine transport via ABC system, periplasmatic | ATP [cytosol] + Glycylphenylalanine [periplasm] + H2O [cytosol] => ADP [cytosol] + Glycylphenylalanine [cytosol] + H+ [cytosol] + phosphate [cytosol] | several | - | - | -
Glycylproline diffusion extracellular to periplasm | Glycylproline [extracellular space] <=> Glycylproline [periplasm] | several | - | - | -
Glycyl-L-proline transport via ABC system, periplasmatic | ATP [cytosol] + Glycylproline [periplasm] + H2O [cytosol] => ADP [cytosol] + Glycylproline [cytosol] + H+ [cytosol] + phosphate [cytosol] | several | - | - | -
Glycyl-L-tyrosine diffusion extracellular to periplasm | Glycyl-L-tyrosine [extracellular space] <=> Glycyl-L-tyrosine [periplasm] | several | - | - | -
Glycyl-L-tyrosine transport via ABC system, periplasmatic | ATP [cytosol] + Glycyl-L-tyrosine [periplasm] + H2O [cytosol] => ADP [cytosol] + Glycyl-L-tyrosine [cytosol] + H+ [cytosol] + phosphate [cytosol] | several | - | - | -
Glycine diffusion extracellular to periplasm | Glycine [extracellular space] <=> Glycine [periplasm] | several | - | - | -
Glycine Reversible Transport via Proton Symport, periplasmatic | Glycine [periplasm] + H+ [periplasm] <=> Glycine [cytosol] + H+ [cytosol] | several | - | - | -
Gemfibrozil 1-O-Beta-Glucuronide diffusion extracellular to periplasm | Gemfibrozil 1-O-Beta-Glucuronide [extracellular space] <=> Gemfibrozil 1-O-Beta-Glucuronide [periplasm] | several | - | - | -
Glucuronate transport in via proton symport Gemfibrozil 1-O-Beta-Glucuronide, periplasmatic | Gemfibrozil 1-O-Beta-Glucuronide [periplasm] + H+ [periplasm] => Gemfibrozil 1-O-Beta-Glucuronide [cytosol] + H+ [cytosol] | several | - | - | -
M3 Glucuronide diffusion extracellular to periplasm | M3 Glucuronide [extracellular space] <=> M3 Glucuronide [periplasm] | several | - | - | -
Glucuronate transport in via proton symport M3 Glucuronide, periplasmatic | M3 Glucuronide [periplasm] + H+ [periplasm] => M3 Glucuronide [cytosol] + H+ [cytosol] | several | - | - | -
beta-glucuronidase reaction product export Gemfibrozil M3 (Benzoic Acid Metabolite), periplasmatic | Gemfibrozil M3 (Benzoic Acid Metabolite) [cytosol] => Gemfibrozil M3 (Benzoic Acid Metabolite) [periplasm] | several | - | - | -
Gemfibrozil M3 (Benzoic Acid Metabolite) diffusion extracellular to periplasm | Gemfibrozil M3 (Benzoic Acid Metabolite) [extracellular space] <=> Gemfibrozil M3 (Benzoic Acid Metabolite) [periplasm] | several | - | - | -
M2 Glucuronide diffusion extracellular to periplasm | M2 Glucuronide [extracellular space] <=> M2 Glucuronide [periplasm] | several | - | - | -
Glucuronate transport in via proton symport M2 Glucuronide, periplasmatic | M2 Glucuronide [periplasm] + H+ [periplasm] => M2 Glucuronide [cytosol] + H+ [cytosol] | several | - | - | -
beta-glucuronidase reaction product export Gemfibrozil M2 (Benzyl Alcohol Metabolite), periplasmatic | Gemfibrozil M2 (Benzyl Alcohol Metabolite) [cytosol] => Gemfibrozil M2 (Benzyl Alcohol Metabolite) [periplasm] | several | - | - | -
Gemfibrozil M2 (Benzyl Alcohol Metabolite) diffusion extracellular to periplasm | Gemfibrozil M2 (Benzyl Alcohol Metabolite) [extracellular space] <=> Gemfibrozil M2 (Benzyl Alcohol Metabolite) [periplasm] | several | - | - | -
M1 Glucuronide diffusion extracellular to periplasm | M1 Glucuronide [extracellular space] <=> M1 Glucuronide [periplasm] | several | - | - | -
Glucuronate transport in via proton symport M1 Glucuronide, periplasmatic | M1 Glucuronide [periplasm] + H+ [periplasm] => M1 Glucuronide [cytosol] + H+ [cytosol] | several | - | - | -
beta-glucuronidase reaction product export Gemfibrozil M1 (4-Ring Hydroxylated Metabolite), periplasmatic | Gemfibrozil M1 (4-Ring Hydroxylated Metabolite) [cytosol] => Gemfibrozil M1 (4-Ring Hydroxylated Metabolite) [periplasm] | several | - | - | -
Gemfibrozil M1 (4-Ring Hydroxylated Metabolite) diffusion extracellular to periplasm | Gemfibrozil M1 (4-Ring Hydroxylated Metabolite) [extracellular space] <=> Gemfibrozil M1 (4-Ring Hydroxylated Metabolite) [periplasm] | several | - | - | -
beta-glucuronidase reaction product export Gemfibrozil, periplasmatic | Gemfibrozil [cytosol] => Gemfibrozil [periplasm] | several | - | - | -
Gemfibrozil diffusion extracellular to periplasm | Gemfibrozil [extracellular space] <=> Gemfibrozil [periplasm] | several | - | - | -
Guanosine diffusion extracellular to periplasm | Guanosine [extracellular space] <=> Guanosine [periplasm] | several | - | - | -
Guanosine Transport in via Proton Symport Reversible, periplasmatic | Guanosine [periplasm] + H+ [periplasm] <=> Guanosine [cytosol] + H+ [cytosol] | several | - | - | -
glucuronide-thiomethyl-acetaminophen conjugate diffusion extracellular to periplasm | glucuronide-thiomethyl-acetaminophen conjugate [extracellular space] <=> glucuronide-thiomethyl-acetaminophen conjugate [periplasm] | several | - | - | -
Glucuronate transport in via proton symport glucuronide-thiomethyl-acetaminophen conjugate, periplasmatic | glucuronide-thiomethyl-acetaminophen conjugate [periplasm] + H+ [periplasm] => glucuronide-thiomethyl-acetaminophen conjugate [cytosol] + H+ [cytosol] | several | - | - | -
Water diffusion extracellular to periplasm | H2O [extracellular space] <=> H2O [periplasm] | several | - | - | -
H2O Transport via Diffusion, periplasmatic | H2O [periplasm] <=> H2O [cytosol] | several | - | - | -
hydrogen transport, periplasmatic | Hydrogen [cytosol] <=> Hydrogen [periplasm] | several | - | - | -
Hydrogen diffusion extracellular to periplasm | Hydrogen [extracellular space] <=> Hydrogen [periplasm] | several | - | - | -
Hexadecanoate (n-C16:0) diffusion extracellular to periplasm | Hexadecanoate (n-C16:0) [extracellular space] <=> Hexadecanoate (n-C16:0) [periplasm] | several | - | - | -
Hexadecanoate transport via proton symport, periplasmatic | H+ [periplasm] + Hexadecanoate (n-C16:0) [periplasm] => H+ [cytosol] + Hexadecanoate (n-C16:0) [cytosol] | several | - | - | -
hexanesulfonate diffusion extracellular to periplasm | hexanesulfonate [extracellular space] <=> hexanesulfonate [periplasm] | several | - | - | -
hexanesulfonate transport via ABC system, periplasmatic | ATP [cytosol] + H2O [cytosol] + hexanesulfonate [periplasm] => ADP [cytosol] + H+ [cytosol] + hexanesulfonate [cytosol] + phosphate [cytosol] | several | - | - | -
Mercury (Hg+2) ABC transporter, periplasmatic | ATP [cytosol] + H2O [cytosol] + Hg2+ [cytosol] => ADP [cytosol] + H+ [cytosol] + Hg2+ [periplasm] + phosphate [cytosol] | several | - | - | -
Hg2+ diffusion extracellular to periplasm | Hg2+ [extracellular space] <=> Hg2+ [periplasm] | several | - | - | -
L-histidine diffusion extracellular to periplasm | L-histidine [extracellular space] <=> L-histidine [periplasm] | several | - | - | -
Transport of L-Histidine by Y+ Transporter, periplasmatic | L-histidine [cytosol] <=> L-histidine [periplasm] | several | - | - | -
L-histidine transport via ABC system, periplasmatic | ATP [cytosol] + H2O [cytosol] + L-histidine [periplasm] => ADP [cytosol] + H+ [cytosol] + L-histidine [cytosol] + phosphate [cytosol] | several | 3.6.3.21 | - | -
L histidine transport in via proton symport, periplasmatic | H+ [periplasm] + L-histidine [periplasm] => H+ [cytosol] + L-histidine [cytosol] | several | - | - | -
Hesperetin 3,7-Diglucuronide diffusion extracellular to periplasm | Hesperetin 3,7-Diglucuronide [extracellular space] <=> Hesperetin 3,7-Diglucuronide [periplasm] | several | - | - | -
Glucuronate transport in via proton symport Hesperetin 3 7-Diglucuronide, periplasmatic | H+ [periplasm] + Hesperetin 3,7-Diglucuronide [periplasm] => H+ [cytosol] + Hesperetin 3,7-Diglucuronide [cytosol] | several | - | - | -
Hesperetin 3-O-Glucuronide 7-Sulfate diffusion extracellular to periplasm | Hesperetin 3-O-Glucuronide 7-Sulfate [extracellular space] <=> Hesperetin 3-O-Glucuronide 7-Sulfate [periplasm] | several | - | - | -
Glucuronate transport in via proton symport Hesperetin 3-O-Glucuronide 7-Sulfate, periplasmatic | H+ [periplasm] + Hesperetin 3-O-Glucuronide 7-Sulfate [periplasm] => H+ [cytosol] + Hesperetin 3-O-Glucuronide 7-Sulfate [cytosol] | several | - | - | -
Hesperetin 3-O-Glucuronide (Aglycone Of Hesperidin) diffusion extracellular to periplasm | Hesperetin 3-O-Glucuronide (Aglycone Of Hesperidin) [extracellular space] <=> Hesperetin 3-O-Glucuronide (Aglycone Of Hesperidin) [periplasm] | several | - | - | -
Glucuronate transport in via proton symport Hesperetin 3-O-Glucuronide (Aglycone Of Hesperidin), periplasmatic | H+ [periplasm] + Hesperetin 3-O-Glucuronide (Aglycone Of Hesperidin) [periplasm] => H+ [cytosol] + Hesperetin 3-O-Glucuronide (Aglycone Of Hesperidin) [cytosol] | several | - | - | -
beta-glucuronidase reaction product export Hesperetin 3-O-Glucuronide (Aglycone Of Hesperidin), periplasmatic | Hesperetin 3-O-Glucuronide (Aglycone Of Hesperidin) [cytosol] => Hesperetin 3-O-Glucuronide (Aglycone Of Hesperidin) [periplasm] | several | - | - | -
beta-glucuronidase reaction product export Hesperetin 3-O-Sulfate, periplasmatic | Hesperetin 3-O-Sulfate [cytosol] => Hesperetin 3-O-Sulfate [periplasm] | several | - | - | -
Hesperetin 3-O-Sulfate diffusion extracellular to periplasm | Hesperetin 3-O-Sulfate [extracellular space] <=> Hesperetin 3-O-Sulfate [periplasm] | several | - | - | -
Hesperetin 7-O-Glucuronide 3-Sulfate diffusion extracellular to periplasm | Hesperetin 7-O-Glucuronide 3-Sulfate [extracellular space] <=> Hesperetin 7-O-Glucuronide 3-Sulfate [periplasm] | several | - | - | -
Glucuronate transport in via proton symport Hesperetin 7-O-Glucuronide 3-Sulfate, periplasmatic | H+ [periplasm] + Hesperetin 7-O-Glucuronide 3-Sulfate [periplasm] => H+ [cytosol] + Hesperetin 7-O-Glucuronide 3-Sulfate [cytosol] | several | - | - | -
Hesperetin 7-O-Glucuronide (Aglycone Of Hesperidin) diffusion extracellular to periplasm | Hesperetin 7-O-Glucuronide (Aglycone Of Hesperidin) [extracellular space] <=> Hesperetin 7-O-Glucuronide (Aglycone Of Hesperidin) [periplasm] | several | - | - | -
Glucuronate transport in via proton symport Hesperetin 7-O-Glucuronide (Aglycone Of Hesperidin), periplasmatic | H+ [periplasm] + Hesperetin 7-O-Glucuronide (Aglycone Of Hesperidin) [periplasm] => H+ [cytosol] + Hesperetin 7-O-Glucuronide (Aglycone Of Hesperidin) [cytosol] | several | - | - | -
beta-glucuronidase reaction product export Hesperetin 7-O-Glucuronide (Aglycone Of Hesperidin), periplasmatic | Hesperetin 7-O-Glucuronide (Aglycone Of Hesperidin) [cytosol] => Hesperetin 7-O-Glucuronide (Aglycone Of Hesperidin) [periplasm] | several | - | - | -
beta-glucuronidase reaction product export Hesperetin 7-O-Sulfate, periplasmatic | Hesperetin 7-O-Sulfate [cytosol] => Hesperetin 7-O-Sulfate [periplasm] | several | - | - | -
Hesperetin 7-O-Sulfate diffusion extracellular to periplasm | Hesperetin 7-O-Sulfate [extracellular space] <=> Hesperetin 7-O-Sulfate [periplasm] | several | - | - | -
beta-glucuronidase reaction product export Hesperetin, periplasmatic | Hesperetin [cytosol] => Hesperetin [periplasm] | several | - | - | -
Hesperetin diffusion extracellular to periplasm | Hesperetin [extracellular space] <=> Hesperetin [periplasm] | several | - | - | -
Hypoxanthine diffusion extracellular to periplasm | Hypoxanthine [extracellular space] <=> Hypoxanthine [periplasm] | several | - | - | -
Hypoxanthine transport irreversible, periplasmatic | Hypoxanthine [periplasm] => Hypoxanthine [cytosol] | several | - | - | -
proton diffusion extracellular to periplasm | H+ [extracellular space] <=> H+ [periplasm] | several | - | - | -
ibuprofen acyl glucuronide diffusion extracellular to periplasm | ibuprofen acyl glucuronide [extracellular space] <=> ibuprofen acyl glucuronide [periplasm] | several | - | - | -
Glucuronate transport in via proton symport ibuprofen acyl glucuronide, periplasmatic | H+ [periplasm] + ibuprofen acyl glucuronide [periplasm] => H+ [cytosol] + ibuprofen acyl glucuronide [cytosol] | several | - | - | -
beta-glucuronidase reaction product export ibuprofen-S, periplasmatic | ibuprofen-S [cytosol] => ibuprofen-S [periplasm] | several | - | - | -
ibuprofen-S diffusion extracellular to periplasm | ibuprofen-S [extracellular space] <=> ibuprofen-S [periplasm] | several | - | - | -
L-Idonate diffusion extracellular to periplasm | L-Idonate [extracellular space] <=> L-Idonate [periplasm] | several | - | - | -
L-idonate transport via proton symport, reversible, periplasmatic | H+ [periplasm] + L-Idonate [periplasm] <=> H+ [cytosol] + L-Idonate [cytosol] | several | 3.6.3 | - | -
L-isoleucine diffusion extracellular to periplasm | L-isoleucine [extracellular space] <=> L-isoleucine [periplasm] | several | - | - | -
L-isoleucine transport via ABC system, periplasmatic | ATP [cytosol] + H2O [cytosol] + L-isoleucine [periplasm] => ADP [cytosol] + H+ [cytosol] + L-isoleucine [cytosol] + phosphate [cytosol] | several | - | - | -
L-isoleucine reversible transport via proton symport, periplasmatic | H+ [periplasm] + L-isoleucine [periplasm] <=> H+ [cytosol] + L-isoleucine [cytosol] | several | - | - | -
Transport of L-Isoleucine  via Sodium Symport, periplasmatic | L-isoleucine [periplasm] + Sodium [periplasm] => L-isoleucine [cytosol] + Sodium [cytosol] | several | - | - | -
Indomethacin Glucuronide diffusion extracellular to periplasm | Indomethacin Glucuronide [extracellular space] <=> Indomethacin Glucuronide [periplasm] | several | - | - | -
Glucuronate transport in via proton symport Indomethacin Glucuronide, periplasmatic | H+ [periplasm] + Indomethacin Glucuronide [periplasm] => H+ [cytosol] + Indomethacin Glucuronide [cytosol] | several | - | - | -
beta-glucuronidase reaction product export Indomethacin, periplasmatic | Indomethacin [cytosol] => Indomethacin [periplasm] | several | - | - | -
Indomethacin diffusion extracellular to periplasm | Indomethacin [extracellular space] <=> Indomethacin [periplasm] | several | - | - | -
indole-3-acetate diffusion extracellular to periplasm | indole-3-acetate [extracellular space] <=> indole-3-acetate [periplasm] | several | - | - | -
Indole-3-acetate transport in via proton symport reversible, periplasmatic | H+ [periplasm] + indole-3-acetate [periplasm] <=> H+ [cytosol] + indole-3-acetate [cytosol] | several | - | - | -
Indole diffusion extracellular to periplasm | Indole [extracellular space] <=> Indole [periplasm] | several | - | - | -
Indole transport via proton symport, reversible, periplasmatic | H+ [periplasm] + Indole [periplasm] <=> H+ [cytosol] + Indole [cytosol] | several | - | - | -
Inosine diffusion extracellular to periplasm | Inosine [extracellular space] <=> Inosine [periplasm] | several | - | - | -
Inosine Transport in via Proton Symport, Reversible, periplasmatic | H+ [periplasm] + Inosine [periplasm] <=> H+ [cytosol] + Inosine [cytosol] | several | - | - | -
Indanyl Glucuronide M1 diffusion extracellular to periplasm | Indanyl Glucuronide M1 [extracellular space] <=> Indanyl Glucuronide M1 [periplasm] | several | - | - | -
Glucuronate transport in via proton symport Indanyl Glucuronide M1, periplasmatic | H+ [periplasm] + Indanyl Glucuronide M1 [periplasm] => H+ [cytosol] + Indanyl Glucuronide M1 [cytosol] | several | - | - | -
beta-glucuronidase reaction product export Indinavir, periplasmatic | Indinavir [cytosol] => Indinavir [periplasm] | several | - | - | -
Indinavir diffusion extracellular to periplasm | Indinavir [extracellular space] <=> Indinavir [periplasm] | several | - | - | -
Isethionic acid diffusion extracellular to periplasm | Isethionic acid [extracellular space] <=> Isethionic acid [periplasm] | several | - | - | -
isethionate transport via ABC system, periplasmatic | ATP [cytosol] + H2O [cytosol] + Isethionic acid [periplasm] => ADP [cytosol] + H+ [cytosol] + Isethionic acid [cytosol] + phosphate [cytosol] | several | - | - | -
Isoniazid diffusion extracellular to periplasm | Isoniazid [extracellular space] <=> Isoniazid [periplasm] | several | - | - | -
Isoniazid permease, periplasmatic | Isoniazid [periplasm] <=> Isoniazid [cytosol] | several | - | - | -
Isosorbide 5-Mononitrate 2-Beta-D-Glucuronide diffusion extracellular to periplasm | Isosorbide 5-Mononitrate 2-Beta-D-Glucuronide [extracellular space] <=> Isosorbide 5-Mononitrate 2-Beta-D-Glucuronide [periplasm] | several | - | - | -
Glucuronate transport in via proton symport Isosorbide 5-Mononitrate 2-Beta-D-Glucuronide, periplasmatic | H+ [periplasm] + Isosorbide 5-Mononitrate 2-Beta-D-Glucuronide [periplasm] => H+ [cytosol] + Isosorbide 5-Mononitrate 2-Beta-D-Glucuronide [cytosol] | several | - | - | -
beta-glucuronidase reaction product export Isosorbide 5-Mononitrate, periplasmatic | Isosorbide 5-Mononitrate [cytosol] => Isosorbide 5-Mononitrate [periplasm] | several | - | - | -
Isosorbide 5-Mononitrate  diffusion extracellular to periplasm | Isosorbide 5-Mononitrate [extracellular space] <=> Isosorbide 5-Mononitrate [periplasm] | several | - | - | -
Ketoprofen Glucuronide diffusion extracellular to periplasm | Ketoprofen Glucuronide [extracellular space] <=> Ketoprofen Glucuronide [periplasm] | several | - | - | -
Glucuronate transport in via proton symport Ketoprofen Glucuronide, periplasmatic | H+ [periplasm] + Ketoprofen Glucuronide [periplasm] => H+ [cytosol] + Ketoprofen Glucuronide [cytosol] | several | - | - | -
beta-glucuronidase reaction product export Ketoprofen (2-(3-Benzoylphenyl)Propionic Acid), periplasmatic | Ketoprofen (2-(3-Benzoylphenyl)Propionic Acid) [cytosol] => Ketoprofen (2-(3-Benzoylphenyl)Propionic Acid) [periplasm] | several | - | - | -
Ketoprofen (2-(3-Benzoylphenyl)Propionic Acid) diffusion extracellular to periplasm | Ketoprofen (2-(3-Benzoylphenyl)Propionic Acid) [extracellular space] <=> Ketoprofen (2-(3-Benzoylphenyl)Propionic Acid) [periplasm] | several | - | - | -
potassium diffusion extracellular to periplasm | potassium [extracellular space] <=> potassium [periplasm] | several | - | - | -
potassium transport via uniport reversible (facilitated diffusion), periplasmatic | potassium [periplasm] <=> potassium [cytosol] | several | - | - | -
potassium proton antiporter irreversible, periplasmatic | H+ [periplasm] + potassium [cytosol] => H+ [cytosol] + potassium [periplasm] | several | - | - | -
Lactulose diffusion extracellular to periplasm | Lactulose [extracellular space] <=> Lactulose [periplasm] | several | - | - | -
Lactulose transport via proton symport, periplasmatic | H+ [periplasm] + Lactulose [periplasm] <=> H+ [cytosol] + Lactulose [cytosol] | several | - | - | -
D-lactate diffusion extracellular to periplasm | D-lactate [extracellular space] <=> D-lactate [periplasm] | several | - | - | -
D-Lactate Transport via Proton Symport, periplasmatic | H+ [periplasm] + D-lactate [periplasm] <=> H+ [cytosol] + D-lactate [cytosol] | several | - | - | -
L-lactate diffusion extracellular to periplasm | L-lactate [extracellular space] <=> L-lactate [periplasm] | several | - | - | -
L-Lactate Reversible Transport via Proton Symport, periplasmatic | H+ [periplasm] + L-lactate [periplasm] <=> H+ [cytosol] + L-lactate [cytosol] | several | - | - | -
Lactose diffusion extracellular to periplasm | Lactose [extracellular space] <=> Lactose [periplasm] | several | - | - | -
lactose transport via ABC system (import), periplasmatic | ATP [cytosol] + H2O [cytosol] + Lactose [periplasm] => ADP [cytosol] + H+ [cytosol] + Lactose [cytosol] + phosphate [cytosol] | several | - | - | -
Lactose transport via proton symport, periplasmatic | H+ [periplasm] + Lactose [periplasm] <=> H+ [cytosol] + Lactose [cytosol] | several | - | - | -
L-cysteate(1-) diffusion extracellular to periplasm | L-cysteate(1-) [extracellular space] <=> L-cysteate(1-) [periplasm] | several | - | - | -
L-cysteate transport via ABC system, periplasmatic | L-cysteate(1-) [periplasm] + ATP [cytosol] + H2O [cytosol] => L-cysteate(1-) [cytosol] + ADP [cytosol] + H+ [cytosol] + phosphate [cytosol] | several | - | - | -
L-leucine diffusion extracellular to periplasm | L-leucine [extracellular space] <=> L-leucine [periplasm] | several | - | - | -
L-leucine transport via ABC system, periplasmatic | ATP [cytosol] + H2O [cytosol] + L-leucine [periplasm] => ADP [cytosol] + H+ [cytosol] + L-leucine [cytosol] + phosphate [cytosol] | several | - | - | -
L-leucine reversible transport via proton symport, periplasmatic | H+ [periplasm] + L-leucine [periplasm] <=> H+ [cytosol] + L-leucine [cytosol] | several | - | - | -
Transport of L-Leucine via Sodium Symport, periplasmatic | L-leucine [periplasm] + Sodium [periplasm] => L-leucine [cytosol] + Sodium [cytosol] | several | - | - | -
beta-glucuronidase reaction product export Losartan-E3174/ losartan-M6, periplasmatic | Losartan-E3174/ losartan-M6 [cytosol] => Losartan-E3174/ losartan-M6 [periplasm] | several | - | - | -
Losartan-E3174/ losartan-M6 diffusion extracellular to periplasm | Losartan-E3174/ losartan-M6 [extracellular space] <=> Losartan-E3174/ losartan-M6 [periplasm] | several | - | - | -
Losartan-N1-glucuronide diffusion extracellular to periplasm | Losartan-N1-glucuronide [extracellular space] <=> Losartan-N1-glucuronide [periplasm] | several | - | - | -
Glucuronate transport in via proton symport Losartan-N1-glucuronide, periplasmatic | H+ [periplasm] + Losartan-N1-glucuronide [periplasm] => H+ [cytosol] + Losartan-N1-glucuronide [cytosol] | several | - | - | -
Losartan-M4 (glucuronide derivative) diffusion extracellular to periplasm | Losartan-M4 (glucuronide derivative) [extracellular space] <=> Losartan-M4 (glucuronide derivative) [periplasm] | several | - | - | -
Glucuronate transport in via proton symport Losartan-M4 (glucuronide derivative), periplasmatic | H+ [periplasm] + Losartan-M4 (glucuronide derivative) [periplasm] => H+ [cytosol] + Losartan-M4 (glucuronide derivative) [cytosol] | several | - | - | -
Losartan-N2-glucuronide / Losartan-M7 diffusion extracellular to periplasm | Losartan-N2-glucuronide / Losartan-M7 [extracellular space] <=> Losartan-N2-glucuronide / Losartan-M7 [periplasm] | several | - | - | -
Glucuronate transport in via proton symport Losartan-N2-glucuronide / Losartan-M7, periplasmatic | H+ [periplasm] + Losartan-N2-glucuronide / Losartan-M7 [periplasm] => H+ [cytosol] + Losartan-N2-glucuronide / Losartan-M7 [cytosol] | several | - | - | -
beta-glucuronidase reaction product export Losartan, periplasmatic | Losartan [cytosol] => Losartan [periplasm] | several | - | - | -
Losartan diffusion extracellular to periplasm | Losartan [extracellular space] <=> Losartan [periplasm] | several | - | - | -
Maltohexaose diffusion extracellular to periplasm | Maltohexaose [extracellular space] <=> Maltohexaose [periplasm] | several | - | - | -
maltohexaose transport via ABC system, periplasmatic | ATP [cytosol] + H2O [cytosol] + Maltohexaose [periplasm] => ADP [cytosol] + H+ [cytosol] + Maltohexaose [cytosol] + phosphate [cytosol] | several | - | - | -
maltotriose diffusion extracellular to periplasm | maltotriose [extracellular space] <=> maltotriose [periplasm] | several | - | - | -
Maltotriose transport via ABC system, periplasmatic | ATP [cytosol] + H2O [cytosol] + maltotriose [periplasm] => ADP [cytosol] + H+ [cytosol] + maltotriose [cytosol] + phosphate [cytosol] | several | 3.6.3 | - | -
Maltose diffusion extracellular to periplasm | Maltose [extracellular space] <=> Maltose [periplasm] | several | - | - | -
maltose transport via ABC system, periplasmatic | ATP [cytosol] + H2O [cytosol] + Maltose [periplasm] => ADP [cytosol] + H+ [cytosol] + Maltose [cytosol] + phosphate [cytosol] | several | 3.6.3.19 | - | -
maltose transport via PEP:Pyr PTS, periplasmatic | Maltose [periplasm] + Phosphoenolpyruvate [cytosol] => Maltose 6-phosphate [cytosol] + Pyruvate [cytosol] | several | - | - | -
(S)-malate(2-) diffusion extracellular to periplasm | L-malate [extracellular space] <=> L-malate [periplasm] | several | - | - | -
Malate transport via proton symport (2 H), periplasmatic | 2 H+ [periplasm] + L-malate [periplasm] => 2 H+ [cytosol] + L-malate [cytosol] | several | - | - | -
D-Mannose 6-phosphate diffusion extracellular to periplasm | D-Mannose 6-phosphate [extracellular space] <=> D-Mannose 6-phosphate [periplasm] | several | - | - | -
Mannose-6-phosphate transport via phosphate antiport, periplasmatic | D-Mannose 6-phosphate [periplasm] + 2 phosphate [cytosol] => D-Mannose 6-phosphate [cytosol] + 2 phosphate [periplasm] | several | - | - | -
mannotriose (beta-1,4) diffusion extracellular to periplasm | mannotriose (beta-1,4) [extracellular space] <=> mannotriose (beta-1,4) [periplasm] | several | - | - | -
mannotriose transport via ABC transporter, periplasmatic | ATP [cytosol] + H2O [cytosol] + mannotriose (beta-1,4) [periplasm] => ADP [cytosol] + H+ [cytosol] + mannotriose (beta-1,4) [cytosol] + phosphate [cytosol] | several | - | - | -
D-Mannose diffusion extracellular to periplasm | D-Mannose [extracellular space] <=> D-Mannose [periplasm] | several | - | - | -
mannose transport via ABC transporter, periplasmatic | ATP [cytosol] + H2O [cytosol] + D-Mannose [periplasm] => ADP [cytosol] + H+ [cytosol] + D-Mannose [cytosol] + phosphate [cytosol] | several | - | - | -
D-mannose transport via PEP:Pyr PTS, periplasmatic | D-Mannose [periplasm] + Phosphoenolpyruvate [cytosol] => D-Mannose 6-phosphate [cytosol] + Pyruvate [cytosol] | several | - | - | -
Midazolam-Glucuronide diffusion extracellular to periplasm | Midazolam-Glucuronide [extracellular space] <=> Midazolam-Glucuronide [periplasm] | several | - | - | -
Glucuronate transport in via proton symport Midazolam-glucuronide, periplasmatic | H+ [periplasm] + Midazolam-Glucuronide [periplasm] => H+ [cytosol] + Midazolam-Glucuronide [cytosol] | several | - | - | -
Midazolam Glucuronide diffusion extracellular to periplasm | Midazolam Glucuronide [extracellular space] <=> Midazolam Glucuronide [periplasm] | several | - | - | -
Glucuronate transport in via proton symport Midazolam Glucuronide, periplasmatic | H+ [periplasm] + Midazolam Glucuronide [periplasm] => H+ [cytosol] + Midazolam Glucuronide [cytosol] | several | - | - | -
beta-glucuronidase reaction product export Midazolam, periplasmatic | Midazolam [cytosol] => Midazolam [periplasm] | several | - | - | -
Midazolam diffusion extracellular to periplasm | Midazolam [extracellular space] <=> Midazolam [periplasm] | several | - | - | -
Melibiose diffusion extracellular to periplasm | Melibiose [extracellular space] <=> Melibiose [periplasm] | several | - | - | -
Melibiose transport in via symport, reversible, periplasmatic | H+ [periplasm] + Melibiose [periplasm] <=> H+ [cytosol] + Melibiose [cytosol] | several | - | - | -
methanol diffusion extracellular to periplasm | methanol [extracellular space] <=> methanol [periplasm] | several | - | - | -
Methanol Diffusion, periplasmatic | methanol [periplasm] <=> methanol [cytosol] | several | - | - | -
L-methionyl-L-alanine diffusion extracellular to periplasm | L-methionyl-L-alanine [extracellular space] <=> L-methionyl-L-alanine [periplasm] | several | - | - | -
L-methionyl-L-alanine transport via ABC system, periplasmatic | ATP [cytosol] + H2O [cytosol] + L-methionyl-L-alanine [periplasm] => ADP [cytosol] + H+ [cytosol] + L-methionyl-L-alanine [cytosol] + phosphate [cytosol] | several | - | - | -
L-methionine-R-sulfoxide diffusion extracellular to periplasm | L-methionine-R-sulfoxide [extracellular space] <=> L-methionine-R-sulfoxide [periplasm] | several | - | - | -
L-methionine R-oxide transport via ABC system, periplasmatic | ATP [cytosol] + H2O [cytosol] + L-methionine-R-sulfoxide [periplasm] => ADP [cytosol] + H+ [cytosol] + L-methionine-R-sulfoxide [cytosol] + phosphate [cytosol] | several | - | - | -
L-Methionine Sulfoxide diffusion extracellular to periplasm | L-Methionine Sulfoxide [extracellular space] <=> L-Methionine Sulfoxide [periplasm] | several | - | - | -
L-methionine S-oxide transport via ABC system, periplasmatic | ATP [cytosol] + H2O [cytosol] + L-Methionine Sulfoxide [periplasm] => ADP [cytosol] + H+ [cytosol] + L-Methionine Sulfoxide [cytosol] + phosphate [cytosol] | several | - | - | -
D-Methionine diffusion extracellular to periplasm | D-Methionine [extracellular space] <=> D-Methionine [periplasm] | several | - | - | -
D-methionine transport via ABC system, periplasmatic | ATP [cytosol] + H2O [cytosol] + D-Methionine [periplasm] => ADP [cytosol] + H+ [cytosol] + D-Methionine [cytosol] + phosphate [cytosol] | several | - | - | -
L-methionine diffusion extracellular to periplasm | L-methionine [extracellular space] <=> L-methionine [periplasm] | several | - | - | -
L-methionine transport via ABC system, periplasmatic | ATP [cytosol] + H2O [cytosol] + L-methionine [periplasm] => ADP [cytosol] + H+ [cytosol] + L-methionine [cytosol] + phosphate [cytosol] | several | - | - | -
magnesium diffusion extracellular to periplasm | magnesium [extracellular space] <=> magnesium [periplasm] | several | - | - | -
magnesium transport via ABC system, periplasmatic | ATP [cytosol] + H2O [cytosol] + magnesium [periplasm] => ADP [cytosol] + H+ [cytosol] + magnesium [cytosol] + phosphate [cytosol] | several | - | - | -
magnesium transport in/out via permease (no H+), periplasmatic | magnesium [cytosol] <=> magnesium [periplasm] | several | - | - | -
Misonidazole Glucuronide diffusion extracellular to periplasm | Misonidazole Glucuronide [extracellular space] <=> Misonidazole Glucuronide [periplasm] | several | - | - | -
Glucuronate transport in via proton symport Misonidazole Glucuronide, periplasmatic | H+ [periplasm] + Misonidazole Glucuronide [periplasm] => H+ [cytosol] + Misonidazole Glucuronide [cytosol] | several | - | - | -
beta-glucuronidase reaction product export Misonidazole, periplasmatic | Misonidazole [cytosol] => Misonidazole [periplasm] | several | - | - | -
Misonidazole diffusion extracellular to periplasm | Misonidazole [extracellular space] <=> Misonidazole [periplasm] | several | - | - | -
Menaquinone Secretion/ Uptake (Menaquinone 8), periplasmatic | Menaquinone 8 [cytosol] <=> Menaquinone 8 [periplasm] | several | - | - | -
Menaquinone 8 diffusion extracellular to periplasm | Menaquinone 8 [extracellular space] <=> Menaquinone 8 [periplasm] | several | - | - | -

Subsystem: Transport, periplasmatic